# Cardiolipin Biosynthesis CL(i-12:0/a-17:0/i-22:0/18:2(9Z,11Z))[rac] (SMP0367838)

Organism: Homo sapiens
Category: Metabolite Pathway / Metabolic

## Reactions among these elements
1. Dihydroxyacetone phosphate + NADH => Glycerol 3-phosphate + NAD; enzyme: Glycerol-3-phosphate dehydrogenase [NAD(+)], cytoplasmic (GPD1)
2. Isododecanoyl-CoA + Glycerol 3-phosphate => Coenzyme A + LysoPA(i-12:0/0:0); enzyme: Glycerol-3-phosphate acyltransferase (GPAM)
3. LysoPA(i-12:0/0:0) + Anteisoheptadecanoyl-CoA => PA(i-12:0/a-17:0) + Coenzyme A; enzyme: 1-Acyl-sn-glycerol-3-phosphate acyltransferase epsilon (AGPAT5)
4. Cytidine triphosphate + PA(i-12:0/a-17:0) => Pyrophosphate + CDP-DG(i-12:0/a-17:0); enzyme: Phosphatidate cytidylyltransferase 2 (CDS2)
5. CDP-DG(i-12:0/a-17:0) + Glycerol 3-phosphate => PGP(i-12:0/a-17:0) + Cytidine monophosphate; enzyme: CDP-diacylglycerol--glycerol-3-phosphate 3-phosphatidyltransferase, mitochondrial (PGS1)

## Proteins
Glycerol-3-phosphate dehydrogenase [NAD(+)], cytoplasmic (GPD1, P21695); 1-Acyl-sn-glycerol-3-phosphate acyltransferase epsilon (AGPAT5, Q9NUQ2); Phosphatidate cytidylyltransferase 2 (CDS2, O95674); CDP-diacylglycerol--glycerol-3-phosphate 3-phosphatidyltransferase, mitochondrial (PGS1, Q32NB8); Phosphatidylglycerophosphatase and protein-tyrosine phosphatase 1 (PTPMT1, Q8WUK0); Cardiolipin synthase (CRLS1, Q9UJA2); Glycerol-3-phosphate acyltransferase

## Genes in the diagram
GPAM

## Metabolites
Anteisoheptadecanoyl-CoA; CDP-DG(i-12:0/a-17:0); CDP-DG(i-22:0/18:2(9Z,11Z)); Coenzyme A; Cytidine monophosphate; Cytidine triphosphate; Dihydroxyacetone phosphate; Glycerol 3-phosphate; Hydrogen Ion; Isododecanoyl-CoA; LysoPA(i-12:0/0:0); NAD; NADH; PA(i-12:0/a-17:0); PG(16:0/16:0); PGP(i-12:0/a-17:0); Phosphate; Pyrophosphate; Water

## Description
Cardiolipin (CL) is an important component of the inner mitochondrial membrane where it constitutes about 20% of the total lipid composition. It is essential for the optimal function of numerous enzymes that are involved in mitochondrial energy metabolism (Wikipedia). Cardiolipin biosynthesis occurs mainly in the mitochondria, but there also exists an alternative synthesis route for CDP-diacylglycerol that takes place in the endoplasmic reticulum. This second route may supplement this pathway. All membrane-localized enzymes are coloured dark green in the image. First, dihydroxyacetone phosphate (or glycerone phosphate) from glycolysis is used by the cytosolic enzyme glycerol-3-phosphate dehydrogenase [NAD(+)] to synthesize sn-glycerol 3-phosphate. Second, the mitochondrial outer membrane enzyme glycerol-3-phosphate acyltransferase esterifies an acyl-group to the sn-1 position of sn-glycerol 3-phosphate to form 1-acyl-sn-glycerol 3-phosphate (lysophosphatidic acid or LPA). Third, the enzyme 1-acyl-sn-glycerol-3-phosphate acyltransferase converts LPA into phosphatidic acid (PA or 1,2-diacyl-sn-glycerol 3-phosphate) by esterifying an acyl-group to the sn-2 position of the glycerol backbone. PA is then transferred to the inner mitochondrial membrane to continue cardiolipin synthesis. Fourth, magnesium-dependent phosphatidate cytidylyltransferase catalyzes the conversion of PA into CDP-diacylglycerol. Fifth, CDP-diacylglycerol--glycerol-3-phosphate 3-phosphatidyltransferase synthesizes phosphatidylglycerophosphate (PGP). Sixth, phosphatidylglycerophosphatase and protein-tyrosine phosphatase dephosphorylates PGP to form phosphatidylglycerol (PG). Last, cardiolipin synthase catalyzes the synthesis of cardiolipin by transferring a phosphatidyl group from a second CDP-diacylglycerol to PG. It requires a divalent metal cation cofactor.

## References
PMID 16678169, PMID 21173190, PMID 22409430, PMID 18238778, PMID 16460752, PMID 24549054, PMID 7772607, PMID 14702039, PMID 17974005